One subsystem of Mada106 (Talon-Jost/SynCom), a genome-scale metabolic model of an organism or community that the file does not name: 41 reactions and 13 genes.

- H2O + NADP + 2,5-Dioxopentanoate ⇌ 2 H+ + 2-Oxoglutarate + NADPH in the cytosol. 2,5-dioxopentanoate:NADP+ 5-oxidoreductase (EC 1.2.1.26), encoded by gnl_DSMZ_unitig_0_quiver_consensus_1021411_1022826 or gnl_DSMZ_unitig_0_quiver_consensus_1032980_1034398 or gnl_DSMZ_unitig_0_quiver_consensus_1567961_1566486 or gnl_DSMZ_unitig_0_quiver_consensus_2459018_2457528 or gnl_DSMZ_unitig_0_quiver_consensus_2879809_2881311 or gnl_DSMZ_unitig_0_quiver_consensus_3071914_3070475 or gnl_DSMZ_unitig_0_quiver_consensus_3193510_3192083.
- H2O + NAD + Acetaldehyde → 2 H+ + NADH + Acetate in the cytosol. Acetaldehyde:NAD+ oxidoreductase (EC 1.2.1.5), encoded by gnl_DSMZ_unitig_0_quiver_consensus_1021363_1022832 or gnl_DSMZ_unitig_0_quiver_consensus_1032980_1034398 or gnl_DSMZ_unitig_0_quiver_consensus_1567961_1566486 or gnl_DSMZ_unitig_0_quiver_consensus_2459042_2457567 or gnl_DSMZ_unitig_0_quiver_consensus_2879809_2881311 or gnl_DSMZ_unitig_0_quiver_consensus_3071914_3070475.
- 2 H+ + NADH + beta-Alanine ⇌ H2O + NAD + 3-Aminopropanal in the cytosol. 3-aminopropanal:NAD+ oxidoreductase (EC 1.2.1.19, 1.5.1.35), encoded by gnl_DSMZ_unitig_0_quiver_consensus_1021417_1022817 or gnl_DSMZ_unitig_0_quiver_consensus_1032980_1034398 or gnl_DSMZ_unitig_0_quiver_consensus_1567961_1566486 or gnl_DSMZ_unitig_0_quiver_consensus_2459042_2457567 or gnl_DSMZ_unitig_0_quiver_consensus_2879809_2881311 or gnl_DSMZ_unitig_0_quiver_consensus_3071914_3070475.
- H2O + NAD + D-Glyceraldehyde → 2 H+ + NADH + Glycerate in the cytosol. D-Glyceraldehyde:NAD+ oxidoreductase (EC 1.2.1.3, 1.1.1.70), encoded by gnl_DSMZ_unitig_0_quiver_consensus_1021411_1022826 or gnl_DSMZ_unitig_0_quiver_consensus_1032980_1034398 or gnl_DSMZ_unitig_0_quiver_consensus_1567961_1566486 or gnl_DSMZ_unitig_0_quiver_consensus_2879809_2881311 or gnl_DSMZ_unitig_0_quiver_consensus_3071914_3070475.
- H2O + NADP + 4-Aminobutanal → 2 H+ + NADPH + GABA in the cytosol. 4-Aminobutyraldehyde:NAD+ oxidoreductase (EC 1.2.1.3, 1.1.1.70), encoded by gnl_DSMZ_unitig_0_quiver_consensus_1021411_1022826 or gnl_DSMZ_unitig_0_quiver_consensus_1032980_1034398 or gnl_DSMZ_unitig_0_quiver_consensus_1567961_1566486 or gnl_DSMZ_unitig_0_quiver_consensus_2879809_2881311 or gnl_DSMZ_unitig_0_quiver_consensus_3071914_3070475.
- H2O + O2 + Tryptamine → H2O2 + NH3 + Indoleacetaldehyde in the cytosol. Tryptamine:oxygen oxidoreductase(deaminating)(flavin-containing) (EC 1.4.3.4, 1.4.3.9), encoded by gnl_DSMZ_unitig_0_quiver_consensus_1225161_1226444.
- H2O + NAD + Indoleacetaldehyde ⇌ 2 H+ + NADH + Indoleacetate in the cytosol. Indole-3-acetaldehyde:NAD+ oxidoreductase (EC 1.2.1.3, 1.1.1.70), encoded by gnl_DSMZ_unitig_0_quiver_consensus_1021411_1022826 or gnl_DSMZ_unitig_0_quiver_consensus_1032980_1034398 or gnl_DSMZ_unitig_0_quiver_consensus_1567961_1566486 or gnl_DSMZ_unitig_0_quiver_consensus_2879809_2881311 or gnl_DSMZ_unitig_0_quiver_consensus_3071914_3070475.
- H2O + O2 + Tyramine → H2O2 + NH3 + 4-Hydroxyphenylacetaldehyde in the cytosol. Tyramine:oxygen oxidoreductase(deaminating)(flavin-containing) (EC 1.4.3.4, 1.4.3.9), encoded by gnl_DSMZ_unitig_0_quiver_consensus_1225161_1226444.
- H2O + O2 + Aminoacetone → H2O2 + NH3 + 2-Oxopropanal in the cytosol. Aminoacetone:oxygen oxidoreductase(deaminating)(flavin-containing) (EC 1.4.3.4, 1.4.3.9), encoded by gnl_DSMZ_unitig_0_quiver_consensus_1225161_1226444.
- H2O + O2 + Arterenol → H2O2 + NH3 + 3,4-Dihydroxymandelaldehyde in the cytosol. 4-[(1R)-2-Amino-1-hydroxyethyl]-1,2-benzenediol:oxygen oxidoreductase(deaminating)(flavin-containing) (EC 1.4.3.4, 1.4.3.9), encoded by gnl_DSMZ_unitig_0_quiver_consensus_1225161_1226444.
- H2O + NAD + 3,4-Dihydroxymandelaldehyde ⇌ 2 H+ + NADH + Dihydroxymandelic acid in the cytosol. 3,4-Dihydroxymandelaldehyde:NAD+ oxidoreductase (EC 1.2.1.5), encoded by gnl_DSMZ_unitig_0_quiver_consensus_1021363_1022832 or gnl_DSMZ_unitig_0_quiver_consensus_1032980_1034398 or gnl_DSMZ_unitig_0_quiver_consensus_1567961_1566486 or gnl_DSMZ_unitig_0_quiver_consensus_2459042_2457567 or gnl_DSMZ_unitig_0_quiver_consensus_2879809_2881311 or gnl_DSMZ_unitig_0_quiver_consensus_3071914_3070475.
- H2O + NAD + 4-Aminobutanal → 2 H+ + NADH + GABA in the cytosol. 4-aminobutanal:NAD+ 1-oxidoreductase (EC 1.2.1.19, 1.5.1.35), encoded by gnl_DSMZ_unitig_0_quiver_consensus_1021417_1022817 or gnl_DSMZ_unitig_0_quiver_consensus_1032980_1034398 or gnl_DSMZ_unitig_0_quiver_consensus_1567961_1566486 or gnl_DSMZ_unitig_0_quiver_consensus_2879809_2881311 or gnl_DSMZ_unitig_0_quiver_consensus_3071914_3070475.
- H2O + O2 + Phenethylamine → H2O2 + NH3 + alpha-Tolualdehyde in the cytosol. Phenethylamine:oxygen oxidoreductase (deaminating) (EC 1.4.3.4, 1.4.3.9), encoded by gnl_DSMZ_unitig_0_quiver_consensus_1225161_1226444.
- H2O + O2 + Serotonin → H2O2 + NH3 + 5-Hydroxyindoleacetaldehyde in the cytosol. 5-Hydroxytryptamine:oxygen oxidoreductase(deaminating)(flavin-containing) (EC 1.4.3.4, 1.4.3.9), encoded by gnl_DSMZ_unitig_0_quiver_consensus_1225161_1226444.
- H2O + NAD + 5-Hydroxyindoleacetaldehyde ⇌ 2 H+ + NADH + 5-Hydroxyindoleacetate in the cytosol. 5-Hydroxyindoleacetaldehyde:NAD+ oxidoreductase (EC 1.2.1.3, 1.1.1.70), encoded by gnl_DSMZ_unitig_0_quiver_consensus_1021411_1022826 or gnl_DSMZ_unitig_0_quiver_consensus_1032980_1034398 or gnl_DSMZ_unitig_0_quiver_consensus_1567961_1566486 or gnl_DSMZ_unitig_0_quiver_consensus_2879809_2881311 or gnl_DSMZ_unitig_0_quiver_consensus_3071914_3070475.
- H2O + O2 + L-Adrenaline → H2O2 + Methanamine + 3,4-Dihydroxymandelaldehyde in the cytosol. 4-[(1R)-1-Hydroxy-2-(methylamino)ethyl]-1,2-benzenediol:oxygen oxidoreductase(deaminating)(flavin-containing) (EC 1.4.3.4, 1.4.3.9), encoded by gnl_DSMZ_unitig_0_quiver_consensus_1225161_1226444.
- H2O + NAD + 2-Propyn-1-al ⇌ 2 H+ + NADH + Propynoate in the cytosol. 2-Propyn-1-al:NAD+ oxidoreductase (EC 1.2.1.3, 1.1.1.70), encoded by gnl_DSMZ_unitig_0_quiver_consensus_1021411_1022826 or gnl_DSMZ_unitig_0_quiver_consensus_1032980_1034398 or gnl_DSMZ_unitig_0_quiver_consensus_1567961_1566486 or gnl_DSMZ_unitig_0_quiver_consensus_2879809_2881311 or gnl_DSMZ_unitig_0_quiver_consensus_3071914_3070475.
- 2 H2O + NAD + Glucurone → 3 H+ + NADH + D-Glucarate in the cytosol. D-Glucuronolactone:NAD+ oxidoreductase (EC 1.2.1.3, 1.1.1.70), encoded by gnl_DSMZ_unitig_0_quiver_consensus_1021411_1022826 or gnl_DSMZ_unitig_0_quiver_consensus_1032980_1034398 or gnl_DSMZ_unitig_0_quiver_consensus_1567961_1566486 or gnl_DSMZ_unitig_0_quiver_consensus_2879809_2881311 or gnl_DSMZ_unitig_0_quiver_consensus_3071914_3070475.
- H2O + NAD + 4-Trimethylammoniobutanal ⇌ 2 H+ + NADH + gamma-butyrobetaine in the cytosol. 4-Trimethylammoniobutanal:NAD+ 1-oxidoreductase (EC 1.2.1.47), encoded by gnl_DSMZ_unitig_0_quiver_consensus_1021411_1022826 or gnl_DSMZ_unitig_0_quiver_consensus_1032977_1034404 or gnl_DSMZ_unitig_0_quiver_consensus_1567967_1566525 or gnl_DSMZ_unitig_0_quiver_consensus_2459018_2457528 or gnl_DSMZ_unitig_0_quiver_consensus_2879809_2881311 or gnl_DSMZ_unitig_0_quiver_consensus_3071914_3070475 or gnl_DSMZ_unitig_0_quiver_consensus_3193510_3192083.
- H2O + NAD + 3-Oxo-2-methylpropanoate ⇌ 2 H+ + NADH + Methylmalonate in the cytosol. (S)-Methylmalonate semialdehyde:NAD+ oxidoreductase (EC 1.2.1.3, 1.1.1.70), encoded by gnl_DSMZ_unitig_0_quiver_consensus_1021411_1022826 or gnl_DSMZ_unitig_0_quiver_consensus_1032980_1034398 or gnl_DSMZ_unitig_0_quiver_consensus_1567961_1566486 or gnl_DSMZ_unitig_0_quiver_consensus_2879809_2881311 or gnl_DSMZ_unitig_0_quiver_consensus_3071914_3070475.
- H2O + O2 + N-Acetylputrescine → H2O2 + NH3 + N4-Acetylaminobutanal in the cytosol. N-Acetylputrescine:oxygen oxidoreductase(deaminating)(flavin-containing) (EC 1.4.3.4, 1.4.3.9), encoded by gnl_DSMZ_unitig_0_quiver_consensus_1225161_1226444.
- H2O + NAD + N4-Acetylaminobutanal ⇌ 2 H+ + NADH + 4-Acetamidobutanoate in the cytosol. N4-Acetylaminobutanal:NAD+ oxidoreductase (EC 1.2.1.3, 1.1.1.70), encoded by gnl_DSMZ_unitig_0_quiver_consensus_1021411_1022826 or gnl_DSMZ_unitig_0_quiver_consensus_1032980_1034398 or gnl_DSMZ_unitig_0_quiver_consensus_1567961_1566486 or gnl_DSMZ_unitig_0_quiver_consensus_2879809_2881311 or gnl_DSMZ_unitig_0_quiver_consensus_3071914_3070475.
- H2O + NAD + Imidazole acetaldehyde ⇌ 2 H+ + NADH + 4-Imidazoleacetate in the cytosol. Imidazole acetaldehyde:NAD+ oxidoreductase (EC 1.2.1.3, 1.1.1.70), encoded by gnl_DSMZ_unitig_0_quiver_consensus_1021411_1022826 or gnl_DSMZ_unitig_0_quiver_consensus_1032980_1034398 or gnl_DSMZ_unitig_0_quiver_consensus_1567961_1566486 or gnl_DSMZ_unitig_0_quiver_consensus_2879809_2881311 or gnl_DSMZ_unitig_0_quiver_consensus_3071914_3070475.
- H2O + O2 + Dopamine → H2O2 + NH3 + Protocatechuatealdehyde in the cytosol. 4-(2-Aminoethyl)-1,2-benzenediol:oxygen oxidoreductase(deaminating)(flavin-containing) (EC 1.4.3.4, 1.4.3.9), encoded by gnl_DSMZ_unitig_0_quiver_consensus_1225161_1226444.
- H2O + NAD + Protocatechuatealdehyde ⇌ 2 H+ + NADH + Homoprotocatechuate in the cytosol. 3,4-Dihydroxyphenylacetaldehyde:NAD+ oxidoreductase (EC 1.2.1.29), encoded by gnl_DSMZ_unitig_0_quiver_consensus_1021363_1022832 or gnl_DSMZ_unitig_0_quiver_consensus_1032980_1034398 or gnl_DSMZ_unitig_0_quiver_consensus_1567961_1566486 or gnl_DSMZ_unitig_0_quiver_consensus_2459042_2457567 or gnl_DSMZ_unitig_0_quiver_consensus_2879809_2881311 or gnl_DSMZ_unitig_0_quiver_consensus_3071914_3070475.
- H2O + NAD + 3alpha,7alpha-Dihydroxy-5beta-cholestan-26-al ⇌ 2 H+ + NADH + 3alpha,7alpha-Dihydroxy-5beta-cholestanate in the cytosol. 3alpha,7alpha-Dihydroxy-5beta-cholestan-26-al:NAD+ oxidoreductase (EC 1.2.1.3, 1.1.1.70), encoded by gnl_DSMZ_unitig_0_quiver_consensus_1021411_1022826 or gnl_DSMZ_unitig_0_quiver_consensus_1032980_1034398 or gnl_DSMZ_unitig_0_quiver_consensus_1567961_1566486 or gnl_DSMZ_unitig_0_quiver_consensus_2879809_2881311 or gnl_DSMZ_unitig_0_quiver_consensus_3071914_3070475.
- H2O + O2 + 3-Methylhistamine → H2O2 + NH3 + Methylimidazoleacetaldehyde in the cytosol. N-Methylhistamine:oxygen oxidoreductase (deaminating) (copper-containing) (EC 1.4.3.4, 1.4.3.9), encoded by gnl_DSMZ_unitig_0_quiver_consensus_1225161_1226444.
- H2O + O2 + 3-Methoxytyramine → H2O2 + NH3 + 3-Methoxy-4-hydroxyphenylacetaldehyde in the cytosol. 3-Methoxytyramine:oxygen oxidoreductase (deaminating) (copper-containing) (EC 1.4.3.4, 1.4.3.9), encoded by gnl_DSMZ_unitig_0_quiver_consensus_1225161_1226444.
- H2O + O2 + L-Normetanephrine → H2O2 + NH3 + 3-Methoxy-4-hydroxyphenylglycolaldehyde in the cytosol. L-Normetanephrine:oxygen oxidoreductase (deaminating) (copper-containing) (EC 1.4.3.4, 1.4.3.9), encoded by gnl_DSMZ_unitig_0_quiver_consensus_1225161_1226444.
- H2O + NAD + 3-Methoxy-4-hydroxyphenylglycolaldehyde ⇌ 2 H+ + NADH + Vanillylmandelic acid in the cytosol. 3-Methoxy-4-hydroxyphenylglycolaldehyde:NAD+ oxidoreductase (EC 1.2.1.5), encoded by gnl_DSMZ_unitig_0_quiver_consensus_1021363_1022832 or gnl_DSMZ_unitig_0_quiver_consensus_1032980_1034398 or gnl_DSMZ_unitig_0_quiver_consensus_1567961_1566486 or gnl_DSMZ_unitig_0_quiver_consensus_2459042_2457567 or gnl_DSMZ_unitig_0_quiver_consensus_2879809_2881311 or gnl_DSMZ_unitig_0_quiver_consensus_3071914_3070475.
- H2O + O2 + L-Metanephrine → H2O2 + Methanamine + 3-Methoxy-4-hydroxyphenylglycolaldehyde in the cytosol. L-Metanephrine:oxygen oxidoreductase (deaminating) (flavin-containing) (EC 1.4.3.4, 1.4.3.9), encoded by gnl_DSMZ_unitig_0_quiver_consensus_1225161_1226444.
- O2 + 3-Hydroxykynurenamine → H2O2 + NH3 + Quinoline-4,8-diol in the cytosol. 3-Hydroxykynurenamine:oxygen oxidoreductase(deaminating)(flavin-containing) (EC 1.4.3.4, 1.4.3.9), encoded by gnl_DSMZ_unitig_0_quiver_consensus_1225161_1226444.
- O2 + 5-Hydroxykynurenamine → H2O2 + NH3 + Quinoline-4,6-diol in the cytosol. 5-Hydroxykynurenamine:oxygen oxidoreductase(deaminating)(flavin-containing) (EC 1.4.3.4, 1.4.3.9), encoded by gnl_DSMZ_unitig_0_quiver_consensus_1225161_1226444.
- H2O + NAD + 2-Chloroethanal ⇌ 2 H+ + NADH + Chloroacetic acid in the cytosol. Chloroacetaldehyde:NAD+ oxidoreductase (EC 1.2.1.3, 1.1.1.70), encoded by gnl_DSMZ_unitig_0_quiver_consensus_1021411_1022826 or gnl_DSMZ_unitig_0_quiver_consensus_1032980_1034398 or gnl_DSMZ_unitig_0_quiver_consensus_1567961_1566486 or gnl_DSMZ_unitig_0_quiver_consensus_2879809_2881311 or gnl_DSMZ_unitig_0_quiver_consensus_3071914_3070475.
- H2O + NAD + Perillaldehyde ⇌ 2 H+ + NADH + Perillic acid in the cytosol. Aldehyde:NAD+ oxidoreductase (EC 1.2.1.3, 1.1.1.70), encoded by gnl_DSMZ_unitig_0_quiver_consensus_1021411_1022826 or gnl_DSMZ_unitig_0_quiver_consensus_1032980_1034398 or gnl_DSMZ_unitig_0_quiver_consensus_1567961_1566486 or gnl_DSMZ_unitig_0_quiver_consensus_2879809_2881311 or gnl_DSMZ_unitig_0_quiver_consensus_3071914_3070475.
- H2O + NAD + octanal ⇌ 2 H+ + NADH + octanoate in the cytosol. 1-octanal dehydrogenase (NAD+) (EC 1.2.1.3, 1.1.1.70), encoded by gnl_DSMZ_unitig_0_quiver_consensus_1021411_1022826 or gnl_DSMZ_unitig_0_quiver_consensus_1032980_1034398 or gnl_DSMZ_unitig_0_quiver_consensus_1567961_1566486 or gnl_DSMZ_unitig_0_quiver_consensus_2879809_2881311 or gnl_DSMZ_unitig_0_quiver_consensus_3071914_3070475.
- H2O + NAD + 1-Octanal ⇌ 2 H+ + NADH + octanoate in the cytosol. fatty aldehyde dehydrogenase (EC 1.2.1.3, 1.1.1.70), encoded by gnl_DSMZ_unitig_0_quiver_consensus_1021411_1022826 or gnl_DSMZ_unitig_0_quiver_consensus_1032980_1034398 or gnl_DSMZ_unitig_0_quiver_consensus_1567961_1566486 or gnl_DSMZ_unitig_0_quiver_consensus_2879809_2881311 or gnl_DSMZ_unitig_0_quiver_consensus_3071914_3070475.
- H2O + O2 + Didemethylcitalopram → H2O2 + NH3 + Citalopram aldehyde in the cytosol. didemethylcitalopram:oxygen oxidoreductase(deaminating)(flavin-containing) (EC 1.4.3.4, 1.4.3.9), encoded by gnl_DSMZ_unitig_0_quiver_consensus_1225161_1226444.
- H2O + O2 + Citalopram → H2O2 + Citalopram aldehyde + (CH3)2NH in the cytosol. Citalopram:oxygen oxidoreductase(deaminating)(flavin-containing) (EC 1.4.3.4, 1.4.3.9), encoded by gnl_DSMZ_unitig_0_quiver_consensus_1225161_1226444.
- H2O + O2 + Demethylcitalopram → H2O2 + Methanamine + Citalopram aldehyde in the cytosol. Demethylcitalopram:oxygen oxidoreductase(deaminating)(flavin-containing) (EC 1.4.3.4, 1.4.3.9), encoded by gnl_DSMZ_unitig_0_quiver_consensus_1225161_1226444.
- H2O + NAD + 3-Butyn-1-al ⇌ 2 H+ + NADH + 3-Butynoate in the cytosol. 3-Butyn-1-al:NAD+ oxidoreductase (EC 1.2.1.3, 1.1.1.70), encoded by gnl_DSMZ_unitig_0_quiver_consensus_1021411_1022826 or gnl_DSMZ_unitig_0_quiver_consensus_1032980_1034398 or gnl_DSMZ_unitig_0_quiver_consensus_1567961_1566486 or gnl_DSMZ_unitig_0_quiver_consensus_2879809_2881311 or gnl_DSMZ_unitig_0_quiver_consensus_3071914_3070475.

Subsystem: putrescine degradation III